Diacylglycerol O-acyltransferase (Diacylglycerol O-acyltransferase 1, DGAT1, UniProt O75907) (part 3 of 91)

Organism: Homo sapiens

Reactions catalysed:
DG(14:0/14:1(9Z)/0:0) + Stearidonoyl-CoA => TG(14:0/14:1(9Z)/18:4(6Z,9Z,12Z,15Z)) + Coenzyme A
DG(14:0/14:1(9Z)/0:0) + Eicosatetraenoyl-CoA => TG(14:0/14:1(9Z)/20:4(8Z,11Z,14Z,17Z)) + Coenzyme A
DG(14:0/14:1(9Z)/0:0) + Eicosapentaenoyl-CoA => TG(14:0/14:1(9Z)/20:5(5Z,8Z,11Z,14Z,17Z)) + Coenzyme A
DG(14:0/14:1(9Z)/0:0) + Clupanodonoyl-CoA => TG(14:0/14:1(9Z)/22:5(7Z,10Z,13Z,16Z,19Z)) + Coenzyme A
DG(14:0/14:1(9Z)/0:0) + Docosahexaenoyl-CoA => TG(14:0/14:1(9Z)/22:6(4Z,7Z,10Z,13Z,16Z,19Z)) + Coenzyme A
DG(14:0/16:1(9Z)/0:0) + Tetradecanoyl-CoA  => TG(14:0/16:1(9Z)/14:0) + Coenzyme A
DG(14:0/16:1(9Z)/0:0) + Pentadecanoyl-CoA => TG(14:0/16:1(9Z)/15:0) + Coenzyme A
DG(14:0/16:1(9Z)/0:0) + Palmityl-CoA => TG(14:0/16:1(9Z)/16:0) + Coenzyme A
DG(14:0/16:1(9Z)/0:0) + Stearoyl-CoA => TG(14:0/16:1(9Z)/18:0) + Coenzyme A
DG(14:0/16:1(9Z)/0:0) + Eicosanoyl-CoA => TG(14:0/16:1(9Z)/20:0) + Coenzyme A
DG(14:0/16:1(9Z)/0:0) + Docosanoyl-CoA => TG(14:0/16:1(9Z)/22:0) + Coenzyme A
DG(14:0/16:1(9Z)/0:0) + Tetracosanoyl-CoA   => TG(14:0/16:1(9Z)/24:0) + Coenzyme A
DG(14:0/16:1(9Z)/0:0) + Myristoleoyl-CoA => TG(14:0/16:1(9Z)/14:1(9Z)) + Coenzyme A
DG(14:0/16:1(9Z)/0:0) + Palmitoleyl-CoA => TG(14:0/16:1(9Z)/16:1(9Z)) + Coenzyme A
DG(14:0/16:1(9Z)/0:0) + cis-Vaccenoyl-CoA => TG(14:0/16:1(9Z)/18:1(11Z)) + Coenzyme A
DG(14:0/16:1(9Z)/0:0) + Oleoyl-CoA => TG(14:0/16:1(9Z)/18:1(9Z)) + Coenzyme A
DG(14:0/16:1(9Z)/0:0) + Gondoyl-CoA => TG(14:0/16:1(9Z)/20:1(11Z)) + Coenzyme A
DG(14:0/16:1(9Z)/0:0) + Meadoyl-CoA => TG(14:0/16:1(9Z)/20:3(5Z,8Z,11Z)) + Coenzyme A
DG(14:0/16:1(9Z)/0:0) + Erucoyl-CoA => TG(14:0/16:1(9Z)/22:1(13Z)) + Coenzyme A
DG(14:0/16:1(9Z)/0:0) + Nervonoyl-CoA => TG(14:0/16:1(9Z)/24:1(15Z)) + Coenzyme A
DG(14:0/16:1(9Z)/0:0) + Linoleoyl-CoA => TG(14:0/16:1(9Z)/18:2(9Z,12Z)) + Coenzyme A
DG(14:0/16:1(9Z)/0:0) + γ-Linolenoyl-CoA => TG(14:0/16:1(9Z)/18:3(6Z,9Z,12Z)) + Coenzyme A
DG(14:0/16:1(9Z)/0:0) + Arachidonyl-CoA => TG(14:0/16:1(9Z)/20:4(5Z,8Z,11Z,14Z)) + Coenzyme A
DG(14:0/16:1(9Z)/0:0) + Docosadienoyl-CoA => TG(14:0/16:1(9Z)/22:2(13Z,16Z)) + Coenzyme A
DG(14:0/16:1(9Z)/0:0) + Adrenoyl-CoA => TG(14:0/16:1(9Z)/22:4(7Z,10Z,13Z,16Z)) + Coenzyme A
DG(14:0/16:1(9Z)/0:0) + Osbondoyl-CoA => TG(14:0/16:1(9Z)/22:5(4Z,7Z,10Z,13Z,16Z)) + Coenzyme A
DG(14:0/16:1(9Z)/0:0) + α-Linolenoyl-CoA => TG(14:0/16:1(9Z)/18:3(9Z,12Z,15Z)) + Coenzyme A
DG(14:0/16:1(9Z)/0:0) + Stearidonoyl-CoA => TG(14:0/16:1(9Z)/18:4(6Z,9Z,12Z,15Z)) + Coenzyme A
DG(14:0/16:1(9Z)/0:0) + Eicosatetraenoyl-CoA => TG(14:0/16:1(9Z)/20:4(8Z,11Z,14Z,17Z)) + Coenzyme A
DG(14:0/16:1(9Z)/0:0) + Eicosapentaenoyl-CoA => TG(14:0/16:1(9Z)/20:5(5Z,8Z,11Z,14Z,17Z)) + Coenzyme A
DG(14:0/16:1(9Z)/0:0) + Clupanodonoyl-CoA => TG(14:0/16:1(9Z)/22:5(7Z,10Z,13Z,16Z,19Z)) + Coenzyme A
DG(14:0/16:1(9Z)/0:0) + Docosahexaenoyl-CoA => TG(14:0/16:1(9Z)/22:6(4Z,7Z,10Z,13Z,16Z,19Z)) + Coenzyme A
DG(14:0/18:1(11Z)/0:0) + Tetradecanoyl-CoA  => TG(14:0/18:1(11Z)/14:0) + Coenzyme A
DG(14:0/18:1(11Z)/0:0) + Pentadecanoyl-CoA => TG(14:0/18:1(11Z)/15:0) + Coenzyme A
DG(14:0/18:1(11Z)/0:0) + Palmityl-CoA => TG(14:0/18:1(11Z)/16:0) + Coenzyme A
DG(14:0/18:1(11Z)/0:0) + Stearoyl-CoA => TG(14:0/18:1(11Z)/18:0) + Coenzyme A
DG(14:0/18:1(11Z)/0:0) + Eicosanoyl-CoA => TG(14:0/18:1(11Z)/20:0) + Coenzyme A
DG(14:0/18:1(11Z)/0:0) + Docosanoyl-CoA => TG(14:0/18:1(11Z)/22:0) + Coenzyme A
DG(14:0/18:1(11Z)/0:0) + Tetracosanoyl-CoA   => TG(14:0/18:1(11Z)/24:0) + Coenzyme A
DG(14:0/18:1(11Z)/0:0) + Myristoleoyl-CoA => TG(14:0/18:1(11Z)/14:1(9Z)) + Coenzyme A
DG(14:0/18:1(11Z)/0:0) + Palmitoleyl-CoA => TG(14:0/18:1(11Z)/16:1(9Z)) + Coenzyme A
DG(14:0/18:1(11Z)/0:0) + cis-Vaccenoyl-CoA => TG(14:0/18:1(11Z)/18:1(11Z)) + Coenzyme A
DG(14:0/18:1(11Z)/0:0) + Oleoyl-CoA => TG(14:0/18:1(11Z)/18:1(9Z)) + Coenzyme A
DG(14:0/18:1(11Z)/0:0) + Gondoyl-CoA => TG(14:0/18:1(11Z)/20:1(11Z)) + Coenzyme A
DG(14:0/18:1(11Z)/0:0) + Meadoyl-CoA => TG(14:0/18:1(11Z)/20:3(5Z,8Z,11Z)) + Coenzyme A
DG(14:0/18:1(11Z)/0:0) + Erucoyl-CoA => TG(14:0/18:1(11Z)/22:1(13Z)) + Coenzyme A
DG(14:0/18:1(11Z)/0:0) + Nervonoyl-CoA => TG(14:0/18:1(11Z)/24:1(15Z)) + Coenzyme A
DG(14:0/18:1(11Z)/0:0) + Linoleoyl-CoA => TG(14:0/18:1(11Z)/18:2(9Z,12Z)) + Coenzyme A
DG(14:0/18:1(11Z)/0:0) + γ-Linolenoyl-CoA => TG(14:0/18:1(11Z)/18:3(6Z,9Z,12Z)) + Coenzyme A
DG(14:0/18:1(11Z)/0:0) + Arachidonyl-CoA => TG(14:0/18:1(11Z)/20:4(5Z,8Z,11Z,14Z)) + Coenzyme A
DG(14:0/18:1(11Z)/0:0) + Docosadienoyl-CoA => TG(14:0/18:1(11Z)/22:2(13Z,16Z)) + Coenzyme A
DG(14:0/18:1(11Z)/0:0) + Adrenoyl-CoA => TG(14:0/18:1(11Z)/22:4(7Z,10Z,13Z,16Z)) + Coenzyme A
DG(14:0/18:1(11Z)/0:0) + Osbondoyl-CoA => TG(14:0/18:1(11Z)/22:5(4Z,7Z,10Z,13Z,16Z)) + Coenzyme A
DG(14:0/18:1(11Z)/0:0) + α-Linolenoyl-CoA => TG(14:0/18:1(11Z)/18:3(9Z,12Z,15Z)) + Coenzyme A
DG(14:0/18:1(11Z)/0:0) + Stearidonoyl-CoA => TG(14:0/18:1(11Z)/18:4(6Z,9Z,12Z,15Z)) + Coenzyme A
DG(14:0/18:1(11Z)/0:0) + Eicosatetraenoyl-CoA => TG(14:0/18:1(11Z)/20:4(8Z,11Z,14Z,17Z)) + Coenzyme A
DG(14:0/18:1(11Z)/0:0) + Eicosapentaenoyl-CoA => TG(14:0/18:1(11Z)/20:5(5Z,8Z,11Z,14Z,17Z)) + Coenzyme A
DG(14:0/18:1(11Z)/0:0) + Clupanodonoyl-CoA => TG(14:0/18:1(11Z)/22:5(7Z,10Z,13Z,16Z,19Z)) + Coenzyme A
DG(14:0/18:1(11Z)/0:0) + Docosahexaenoyl-CoA => TG(14:0/18:1(11Z)/22:6(4Z,7Z,10Z,13Z,16Z,19Z)) + Coenzyme A
DG(14:0/18:1(9Z)/0:0) + Tetradecanoyl-CoA  => TG(14:0/18:1(9Z)/14:0) + Coenzyme A
DG(14:0/18:1(9Z)/0:0) + Pentadecanoyl-CoA => TG(14:0/18:1(9Z)/15:0) + Coenzyme A
DG(14:0/18:1(9Z)/0:0) + Palmityl-CoA => TG(14:0/18:1(9Z)/16:0) + Coenzyme A
DG(14:0/18:1(9Z)/0:0) + Stearoyl-CoA => TG(14:0/18:1(9Z)/18:0) + Coenzyme A
DG(14:0/18:1(9Z)/0:0) + Eicosanoyl-CoA => TG(14:0/18:1(9Z)/20:0) + Coenzyme A
DG(14:0/18:1(9Z)/0:0) + Docosanoyl-CoA => TG(14:0/18:1(9Z)/22:0) + Coenzyme A
DG(14:0/18:1(9Z)/0:0) + Tetracosanoyl-CoA   => TG(14:0/18:1(9Z)/24:0) + Coenzyme A
DG(14:0/18:1(9Z)/0:0) + Myristoleoyl-CoA => TG(14:0/18:1(9Z)/14:1(9Z)) + Coenzyme A
DG(14:0/18:1(9Z)/0:0) + Palmitoleyl-CoA => TG(14:0/18:1(9Z)/16:1(9Z)) + Coenzyme A
DG(14:0/18:1(9Z)/0:0) + cis-Vaccenoyl-CoA => TG(14:0/18:1(9Z)/18:1(11Z)) + Coenzyme A
DG(14:0/18:1(9Z)/0:0) + Oleoyl-CoA => TG(14:0/18:1(9Z)/18:1(9Z)) + Coenzyme A
DG(14:0/18:1(9Z)/0:0) + Gondoyl-CoA => TG(14:0/18:1(9Z)/20:1(11Z)) + Coenzyme A
DG(14:0/18:1(9Z)/0:0) + Meadoyl-CoA => TG(14:0/18:1(9Z)/20:3(5Z,8Z,11Z)) + Coenzyme A
DG(14:0/18:1(9Z)/0:0) + Erucoyl-CoA => TG(14:0/18:1(9Z)/22:1(13Z)) + Coenzyme A
DG(14:0/18:1(9Z)/0:0) + Nervonoyl-CoA => TG(14:0/18:1(9Z)/24:1(15Z)) + Coenzyme A
DG(14:0/18:1(9Z)/0:0) + Linoleoyl-CoA => TG(14:0/18:1(9Z)/18:2(9Z,12Z)) + Coenzyme A
DG(14:0/18:1(9Z)/0:0) + γ-Linolenoyl-CoA => TG(14:0/18:1(9Z)/18:3(6Z,9Z,12Z)) + Coenzyme A
DG(14:0/18:1(9Z)/0:0) + Arachidonyl-CoA => TG(14:0/18:1(9Z)/20:4(5Z,8Z,11Z,14Z)) + Coenzyme A
DG(14:0/18:1(9Z)/0:0) + Docosadienoyl-CoA => TG(14:0/18:1(9Z)/22:2(13Z,16Z)) + Coenzyme A
DG(14:0/18:1(9Z)/0:0) + Adrenoyl-CoA => TG(14:0/18:1(9Z)/22:4(7Z,10Z,13Z,16Z)) + Coenzyme A
DG(14:0/18:1(9Z)/0:0) + Osbondoyl-CoA => TG(14:0/18:1(9Z)/22:5(4Z,7Z,10Z,13Z,16Z)) + Coenzyme A
DG(14:0/18:1(9Z)/0:0) + α-Linolenoyl-CoA => TG(14:0/18:1(9Z)/18:3(9Z,12Z,15Z)) + Coenzyme A
DG(14:0/18:1(9Z)/0:0) + Stearidonoyl-CoA => TG(14:0/18:1(9Z)/18:4(6Z,9Z,12Z,15Z)) + Coenzyme A
DG(14:0/18:1(9Z)/0:0) + Eicosatetraenoyl-CoA => TG(14:0/18:1(9Z)/20:4(8Z,11Z,14Z,17Z)) + Coenzyme A
DG(14:0/18:1(9Z)/0:0) + Eicosapentaenoyl-CoA => TG(14:0/18:1(9Z)/20:5(5Z,8Z,11Z,14Z,17Z)) + Coenzyme A
DG(14:0/18:1(9Z)/0:0) + Clupanodonoyl-CoA => TG(14:0/18:1(9Z)/22:5(7Z,10Z,13Z,16Z,19Z)) + Coenzyme A
DG(14:0/18:1(9Z)/0:0) + Docosahexaenoyl-CoA => TG(14:0/18:1(9Z)/22:6(4Z,7Z,10Z,13Z,16Z,19Z)) + Coenzyme A
DG(14:0/20:1(11Z)/0:0) + Tetradecanoyl-CoA  => TG(14:0/20:1(11Z)/14:0) + Coenzyme A
DG(14:0/20:1(11Z)/0:0) + Pentadecanoyl-CoA => TG(14:0/20:1(11Z)/15:0) + Coenzyme A
DG(14:0/20:1(11Z)/0:0) + Palmityl-CoA => TG(14:0/20:1(11Z)/16:0) + Coenzyme A
DG(14:0/20:1(11Z)/0:0) + Stearoyl-CoA => TG(14:0/20:1(11Z)/18:0) + Coenzyme A
DG(14:0/20:1(11Z)/0:0) + Eicosanoyl-CoA => TG(14:0/20:1(11Z)/20:0) + Coenzyme A
DG(14:0/20:1(11Z)/0:0) + Docosanoyl-CoA => TG(14:0/20:1(11Z)/22:0) + Coenzyme A
DG(14:0/20:1(11Z)/0:0) + Tetracosanoyl-CoA   => TG(14:0/20:1(11Z)/24:0) + Coenzyme A
DG(14:0/20:1(11Z)/0:0) + Myristoleoyl-CoA => TG(14:0/20:1(11Z)/14:1(9Z)) + Coenzyme A
DG(14:0/20:1(11Z)/0:0) + Palmitoleyl-CoA => TG(14:0/20:1(11Z)/16:1(9Z)) + Coenzyme A
DG(14:0/20:1(11Z)/0:0) + cis-Vaccenoyl-CoA => TG(14:0/20:1(11Z)/18:1(11Z)) + Coenzyme A
DG(14:0/20:1(11Z)/0:0) + Oleoyl-CoA => TG(14:0/20:1(11Z)/18:1(9Z)) + Coenzyme A
DG(14:0/20:1(11Z)/0:0) + Gondoyl-CoA => TG(14:0/20:1(11Z)/20:1(11Z)) + Coenzyme A
DG(14:0/20:1(11Z)/0:0) + Meadoyl-CoA => TG(14:0/20:1(11Z)/20:3(5Z,8Z,11Z)) + Coenzyme A
DG(14:0/20:1(11Z)/0:0) + Erucoyl-CoA => TG(14:0/20:1(11Z)/22:1(13Z)) + Coenzyme A
DG(14:0/20:1(11Z)/0:0) + Nervonoyl-CoA => TG(14:0/20:1(11Z)/24:1(15Z)) + Coenzyme A
DG(14:0/20:1(11Z)/0:0) + Linoleoyl-CoA => TG(14:0/20:1(11Z)/18:2(9Z,12Z)) + Coenzyme A
DG(14:0/20:1(11Z)/0:0) + γ-Linolenoyl-CoA => TG(14:0/20:1(11Z)/18:3(6Z,9Z,12Z)) + Coenzyme A
DG(14:0/20:1(11Z)/0:0) + Arachidonyl-CoA => TG(14:0/20:1(11Z)/20:4(5Z,8Z,11Z,14Z)) + Coenzyme A
DG(14:0/20:1(11Z)/0:0) + Docosadienoyl-CoA => TG(14:0/20:1(11Z)/22:2(13Z,16Z)) + Coenzyme A
DG(14:0/20:1(11Z)/0:0) + Adrenoyl-CoA => TG(14:0/20:1(11Z)/22:4(7Z,10Z,13Z,16Z)) + Coenzyme A
DG(14:0/20:1(11Z)/0:0) + Osbondoyl-CoA => TG(14:0/20:1(11Z)/22:5(4Z,7Z,10Z,13Z,16Z)) + Coenzyme A
DG(14:0/20:1(11Z)/0:0) + α-Linolenoyl-CoA => TG(14:0/20:1(11Z)/18:3(9Z,12Z,15Z)) + Coenzyme A
DG(14:0/20:1(11Z)/0:0) + Stearidonoyl-CoA => TG(14:0/20:1(11Z)/18:4(6Z,9Z,12Z,15Z)) + Coenzyme A
DG(14:0/20:1(11Z)/0:0) + Eicosatetraenoyl-CoA => TG(14:0/20:1(11Z)/20:4(8Z,11Z,14Z,17Z)) + Coenzyme A
DG(14:0/20:1(11Z)/0:0) + Eicosapentaenoyl-CoA => TG(14:0/20:1(11Z)/20:5(5Z,8Z,11Z,14Z,17Z)) + Coenzyme A
DG(14:0/20:1(11Z)/0:0) + Clupanodonoyl-CoA => TG(14:0/20:1(11Z)/22:5(7Z,10Z,13Z,16Z,19Z)) + Coenzyme A
DG(14:0/20:1(11Z)/0:0) + Docosahexaenoyl-CoA => TG(14:0/20:1(11Z)/22:6(4Z,7Z,10Z,13Z,16Z,19Z)) + Coenzyme A
DG(14:0/20:3(5Z,8Z,11Z)/0:0) + Tetradecanoyl-CoA  => TG(14:0/20:3(5Z,8Z,11Z)/14:0) + Coenzyme A
DG(14:0/20:3(5Z,8Z,11Z)/0:0) + Pentadecanoyl-CoA => TG(14:0/20:3(5Z,8Z,11Z)/15:0) + Coenzyme A
DG(14:0/20:3(5Z,8Z,11Z)/0:0) + Palmityl-CoA => TG(14:0/20:3(5Z,8Z,11Z)/16:0) + Coenzyme A
DG(14:0/20:3(5Z,8Z,11Z)/0:0) + Stearoyl-CoA => TG(14:0/20:3(5Z,8Z,11Z)/18:0) + Coenzyme A
DG(14:0/20:3(5Z,8Z,11Z)/0:0) + Eicosanoyl-CoA => TG(14:0/20:3(5Z,8Z,11Z)/20:0) + Coenzyme A
DG(14:0/20:3(5Z,8Z,11Z)/0:0) + Docosanoyl-CoA => TG(14:0/20:3(5Z,8Z,11Z)/22:0) + Coenzyme A
DG(14:0/20:3(5Z,8Z,11Z)/0:0) + Tetracosanoyl-CoA   => TG(14:0/20:3(5Z,8Z,11Z)/24:0) + Coenzyme A
DG(14:0/20:3(5Z,8Z,11Z)/0:0) + Myristoleoyl-CoA => TG(14:0/20:3(5Z,8Z,11Z)/14:1(9Z)) + Coenzyme A
DG(14:0/20:3(5Z,8Z,11Z)/0:0) + Palmitoleyl-CoA => TG(14:0/20:3(5Z,8Z,11Z)/16:1(9Z)) + Coenzyme A
DG(14:0/20:3(5Z,8Z,11Z)/0:0) + cis-Vaccenoyl-CoA => TG(14:0/20:3(5Z,8Z,11Z)/18:1(11Z)) + Coenzyme A
DG(14:0/20:3(5Z,8Z,11Z)/0:0) + Oleoyl-CoA => TG(14:0/20:3(5Z,8Z,11Z)/18:1(9Z)) + Coenzyme A
DG(14:0/20:3(5Z,8Z,11Z)/0:0) + Gondoyl-CoA => TG(14:0/20:3(5Z,8Z,11Z)/20:1(11Z)) + Coenzyme A
DG(14:0/20:3(5Z,8Z,11Z)/0:0) + Meadoyl-CoA => TG(14:0/20:3(5Z,8Z,11Z)/20:3(5Z,8Z,11Z)) + Coenzyme A
DG(14:0/20:3(5Z,8Z,11Z)/0:0) + Erucoyl-CoA => TG(14:0/20:3(5Z,8Z,11Z)/22:1(13Z)) + Coenzyme A
DG(14:0/20:3(5Z,8Z,11Z)/0:0) + Nervonoyl-CoA => TG(14:0/20:3(5Z,8Z,11Z)/24:1(15Z)) + Coenzyme A
DG(14:0/20:3(5Z,8Z,11Z)/0:0) + Linoleoyl-CoA => TG(14:0/20:3(5Z,8Z,11Z)/18:2(9Z,12Z)) + Coenzyme A
DG(14:0/20:3(5Z,8Z,11Z)/0:0) + γ-Linolenoyl-CoA => TG(14:0/20:3(5Z,8Z,11Z)/18:3(6Z,9Z,12Z)) + Coenzyme A
DG(14:0/20:3(5Z,8Z,11Z)/0:0) + Arachidonyl-CoA => TG(14:0/20:3(5Z,8Z,11Z)/20:4(5Z,8Z,11Z,14Z)) + Coenzyme A
DG(14:0/20:3(5Z,8Z,11Z)/0:0) + Docosadienoyl-CoA => TG(14:0/20:3(5Z,8Z,11Z)/22:2(13Z,16Z)) + Coenzyme A
DG(14:0/20:3(5Z,8Z,11Z)/0:0) + Adrenoyl-CoA => TG(14:0/20:3(5Z,8Z,11Z)/22:4(7Z,10Z,13Z,16Z)) + Coenzyme A
DG(14:0/20:3(5Z,8Z,11Z)/0:0) + Osbondoyl-CoA => TG(14:0/20:3(5Z,8Z,11Z)/22:5(4Z,7Z,10Z,13Z,16Z)) + Coenzyme A
DG(14:0/20:3(5Z,8Z,11Z)/0:0) + α-Linolenoyl-CoA => TG(14:0/20:3(5Z,8Z,11Z)/18:3(9Z,12Z,15Z)) + Coenzyme A
DG(14:0/20:3(5Z,8Z,11Z)/0:0) + Stearidonoyl-CoA => TG(14:0/20:3(5Z,8Z,11Z)/18:4(6Z,9Z,12Z,15Z)) + Coenzyme A
DG(14:0/20:3(5Z,8Z,11Z)/0:0) + Eicosatetraenoyl-CoA => TG(14:0/20:3(5Z,8Z,11Z)/20:4(8Z,11Z,14Z,17Z)) + Coenzyme A
DG(14:0/20:3(5Z,8Z,11Z)/0:0) + Eicosapentaenoyl-CoA => TG(14:0/20:3(5Z,8Z,11Z)/20:5(5Z,8Z,11Z,14Z,17Z)) + Coenzyme A
DG(14:0/20:3(5Z,8Z,11Z)/0:0) + Clupanodonoyl-CoA => TG(14:0/20:3(5Z,8Z,11Z)/22:5(7Z,10Z,13Z,16Z,19Z)) + Coenzyme A
DG(14:0/20:3(5Z,8Z,11Z)/0:0) + Docosahexaenoyl-CoA => TG(14:0/20:3(5Z,8Z,11Z)/22:6(4Z,7Z,10Z,13Z,16Z,19Z)) + Coenzyme A
DG(14:0/22:1(13Z)/0:0) + Tetradecanoyl-CoA  => TG(14:0/22:1(13Z)/14:0) + Coenzyme A
DG(14:0/22:1(13Z)/0:0) + Pentadecanoyl-CoA => TG(14:0/22:1(13Z)/15:0) + Coenzyme A
DG(14:0/22:1(13Z)/0:0) + Palmityl-CoA => TG(14:0/22:1(13Z)/16:0) + Coenzyme A
DG(14:0/22:1(13Z)/0:0) + Stearoyl-CoA => TG(14:0/22:1(13Z)/18:0) + Coenzyme A
DG(14:0/22:1(13Z)/0:0) + Eicosanoyl-CoA => TG(14:0/22:1(13Z)/20:0) + Coenzyme A
DG(14:0/22:1(13Z)/0:0) + Docosanoyl-CoA => TG(14:0/22:1(13Z)/22:0) + Coenzyme A
DG(14:0/22:1(13Z)/0:0) + Tetracosanoyl-CoA   => TG(14:0/22:1(13Z)/24:0) + Coenzyme A
DG(14:0/22:1(13Z)/0:0) + Myristoleoyl-CoA => TG(14:0/22:1(13Z)/14:1(9Z)) + Coenzyme A
DG(14:0/22:1(13Z)/0:0) + Palmitoleyl-CoA => TG(14:0/22:1(13Z)/16:1(9Z)) + Coenzyme A
DG(14:0/22:1(13Z)/0:0) + cis-Vaccenoyl-CoA => TG(14:0/22:1(13Z)/18:1(11Z)) + Coenzyme A
DG(14:0/22:1(13Z)/0:0) + Oleoyl-CoA => TG(14:0/22:1(13Z)/18:1(9Z)) + Coenzyme A
DG(14:0/22:1(13Z)/0:0) + Gondoyl-CoA => TG(14:0/22:1(13Z)/20:1(11Z)) + Coenzyme A
DG(14:0/22:1(13Z)/0:0) + Meadoyl-CoA => TG(14:0/22:1(13Z)/20:3(5Z,8Z,11Z)) + Coenzyme A
DG(14:0/22:1(13Z)/0:0) + Erucoyl-CoA => TG(14:0/22:1(13Z)/22:1(13Z)) + Coenzyme A
DG(14:0/22:1(13Z)/0:0) + Nervonoyl-CoA => TG(14:0/22:1(13Z)/24:1(15Z)) + Coenzyme A
DG(14:0/22:1(13Z)/0:0) + Linoleoyl-CoA => TG(14:0/22:1(13Z)/18:2(9Z,12Z)) + Coenzyme A
DG(14:0/22:1(13Z)/0:0) + γ-Linolenoyl-CoA => TG(14:0/22:1(13Z)/18:3(6Z,9Z,12Z)) + Coenzyme A
DG(14:0/22:1(13Z)/0:0) + Arachidonyl-CoA => TG(14:0/22:1(13Z)/20:4(5Z,8Z,11Z,14Z)) + Coenzyme A
DG(14:0/22:1(13Z)/0:0) + Docosadienoyl-CoA => TG(14:0/22:1(13Z)/22:2(13Z,16Z)) + Coenzyme A
DG(14:0/22:1(13Z)/0:0) + Adrenoyl-CoA => TG(14:0/22:1(13Z)/22:4(7Z,10Z,13Z,16Z)) + Coenzyme A
DG(14:0/22:1(13Z)/0:0) + Osbondoyl-CoA => TG(14:0/22:1(13Z)/22:5(4Z,7Z,10Z,13Z,16Z)) + Coenzyme A
DG(14:0/22:1(13Z)/0:0) + α-Linolenoyl-CoA => TG(14:0/22:1(13Z)/18:3(9Z,12Z,15Z)) + Coenzyme A
DG(14:0/22:1(13Z)/0:0) + Stearidonoyl-CoA => TG(14:0/22:1(13Z)/18:4(6Z,9Z,12Z,15Z)) + Coenzyme A
DG(14:0/22:1(13Z)/0:0) + Eicosatetraenoyl-CoA => TG(14:0/22:1(13Z)/20:4(8Z,11Z,14Z,17Z)) + Coenzyme A
DG(14:0/22:1(13Z)/0:0) + Eicosapentaenoyl-CoA => TG(14:0/22:1(13Z)/20:5(5Z,8Z,11Z,14Z,17Z)) + Coenzyme A
DG(14:0/22:1(13Z)/0:0) + Clupanodonoyl-CoA => TG(14:0/22:1(13Z)/22:5(7Z,10Z,13Z,16Z,19Z)) + Coenzyme A
DG(14:0/22:1(13Z)/0:0) + Docosahexaenoyl-CoA => TG(14:0/22:1(13Z)/22:6(4Z,7Z,10Z,13Z,16Z,19Z)) + Coenzyme A
DG(14:0/24:1(15Z)/0:0) + Tetradecanoyl-CoA  => TG(14:0/24:1(15Z)/14:0) + Coenzyme A
DG(14:0/24:1(15Z)/0:0) + Pentadecanoyl-CoA => TG(14:0/24:1(15Z)/15:0) + Coenzyme A
DG(14:0/24:1(15Z)/0:0) + Palmityl-CoA => TG(14:0/24:1(15Z)/16:0) + Coenzyme A
DG(14:0/24:1(15Z)/0:0) + Stearoyl-CoA => TG(14:0/24:1(15Z)/18:0) + Coenzyme A
DG(14:0/24:1(15Z)/0:0) + Eicosanoyl-CoA => TG(14:0/24:1(15Z)/20:0) + Coenzyme A
DG(14:0/24:1(15Z)/0:0) + Docosanoyl-CoA => TG(14:0/24:1(15Z)/22:0) + Coenzyme A
DG(14:0/24:1(15Z)/0:0) + Tetracosanoyl-CoA   => TG(14:0/24:1(15Z)/24:0) + Coenzyme A
DG(14:0/24:1(15Z)/0:0) + Myristoleoyl-CoA => TG(14:0/24:1(15Z)/14:1(9Z)) + Coenzyme A
DG(14:0/24:1(15Z)/0:0) + Palmitoleyl-CoA => TG(14:0/24:1(15Z)/16:1(9Z)) + Coenzyme A
DG(14:0/24:1(15Z)/0:0) + cis-Vaccenoyl-CoA => TG(14:0/24:1(15Z)/18:1(11Z)) + Coenzyme A
DG(14:0/24:1(15Z)/0:0) + Oleoyl-CoA => TG(14:0/24:1(15Z)/18:1(9Z)) + Coenzyme A
DG(14:0/24:1(15Z)/0:0) + Gondoyl-CoA => TG(14:0/24:1(15Z)/20:1(11Z)) + Coenzyme A
DG(14:0/24:1(15Z)/0:0) + Meadoyl-CoA => TG(14:0/24:1(15Z)/20:3(5Z,8Z,11Z)) + Coenzyme A
DG(14:0/24:1(15Z)/0:0) + Erucoyl-CoA => TG(14:0/24:1(15Z)/22:1(13Z)) + Coenzyme A
DG(14:0/24:1(15Z)/0:0) + Nervonoyl-CoA => TG(14:0/24:1(15Z)/24:1(15Z)) + Coenzyme A
DG(14:0/24:1(15Z)/0:0) + Linoleoyl-CoA => TG(14:0/24:1(15Z)/18:2(9Z,12Z)) + Coenzyme A
DG(14:0/24:1(15Z)/0:0) + γ-Linolenoyl-CoA => TG(14:0/24:1(15Z)/18:3(6Z,9Z,12Z)) + Coenzyme A
DG(14:0/24:1(15Z)/0:0) + Arachidonyl-CoA => TG(14:0/24:1(15Z)/20:4(5Z,8Z,11Z,14Z)) + Coenzyme A
DG(14:0/24:1(15Z)/0:0) + Docosadienoyl-CoA => TG(14:0/24:1(15Z)/22:2(13Z,16Z)) + Coenzyme A
DG(14:0/24:1(15Z)/0:0) + Adrenoyl-CoA => TG(14:0/24:1(15Z)/22:4(7Z,10Z,13Z,16Z)) + Coenzyme A
DG(14:0/24:1(15Z)/0:0) + Osbondoyl-CoA => TG(14:0/24:1(15Z)/22:5(4Z,7Z,10Z,13Z,16Z)) + Coenzyme A
DG(14:0/24:1(15Z)/0:0) + α-Linolenoyl-CoA => TG(14:0/24:1(15Z)/18:3(9Z,12Z,15Z)) + Coenzyme A
DG(14:0/24:1(15Z)/0:0) + Stearidonoyl-CoA => TG(14:0/24:1(15Z)/18:4(6Z,9Z,12Z,15Z)) + Coenzyme A
DG(14:0/24:1(15Z)/0:0) + Eicosatetraenoyl-CoA => TG(14:0/24:1(15Z)/20:4(8Z,11Z,14Z,17Z)) + Coenzyme A
DG(14:0/24:1(15Z)/0:0) + Eicosapentaenoyl-CoA => TG(14:0/24:1(15Z)/20:5(5Z,8Z,11Z,14Z,17Z)) + Coenzyme A
DG(14:0/24:1(15Z)/0:0) + Clupanodonoyl-CoA => TG(14:0/24:1(15Z)/22:5(7Z,10Z,13Z,16Z,19Z)) + Coenzyme A
DG(14:0/24:1(15Z)/0:0) + Docosahexaenoyl-CoA => TG(14:0/24:1(15Z)/22:6(4Z,7Z,10Z,13Z,16Z,19Z)) + Coenzyme A
DG(14:0/18:2(9Z,12Z)/0:0) + Tetradecanoyl-CoA  => TG(14:0/18:2(9Z,12Z)/14:0) + Coenzyme A
DG(14:0/18:2(9Z,12Z)/0:0) + Pentadecanoyl-CoA => TG(14:0/18:2(9Z,12Z)/15:0) + Coenzyme A
DG(14:0/18:2(9Z,12Z)/0:0) + Palmityl-CoA => TG(14:0/18:2(9Z,12Z)/16:0) + Coenzyme A
DG(14:0/18:2(9Z,12Z)/0:0) + Stearoyl-CoA => TG(14:0/18:2(9Z,12Z)/18:0) + Coenzyme A
DG(14:0/18:2(9Z,12Z)/0:0) + Eicosanoyl-CoA => TG(14:0/18:2(9Z,12Z)/20:0) + Coenzyme A
DG(14:0/18:2(9Z,12Z)/0:0) + Docosanoyl-CoA => TG(14:0/18:2(9Z,12Z)/22:0) + Coenzyme A
DG(14:0/18:2(9Z,12Z)/0:0) + Tetracosanoyl-CoA   => TG(14:0/18:2(9Z,12Z)/24:0) + Coenzyme A
DG(14:0/18:2(9Z,12Z)/0:0) + Myristoleoyl-CoA => TG(14:0/18:2(9Z,12Z)/14:1(9Z)) + Coenzyme A
DG(14:0/18:2(9Z,12Z)/0:0) + Palmitoleyl-CoA => TG(14:0/18:2(9Z,12Z)/16:1(9Z)) + Coenzyme A
DG(14:0/18:2(9Z,12Z)/0:0) + cis-Vaccenoyl-CoA => TG(14:0/18:2(9Z,12Z)/18:1(11Z)) + Coenzyme A
DG(14:0/18:2(9Z,12Z)/0:0) + Oleoyl-CoA => TG(14:0/18:2(9Z,12Z)/18:1(9Z)) + Coenzyme A
DG(14:0/18:2(9Z,12Z)/0:0) + Gondoyl-CoA => TG(14:0/18:2(9Z,12Z)/20:1(11Z)) + Coenzyme A
DG(14:0/18:2(9Z,12Z)/0:0) + Meadoyl-CoA => TG(14:0/18:2(9Z,12Z)/20:3(5Z,8Z,11Z)) + Coenzyme A
DG(14:0/18:2(9Z,12Z)/0:0) + Erucoyl-CoA => TG(14:0/18:2(9Z,12Z)/22:1(13Z)) + Coenzyme A
DG(14:0/18:2(9Z,12Z)/0:0) + Nervonoyl-CoA => TG(14:0/18:2(9Z,12Z)/24:1(15Z)) + Coenzyme A
DG(14:0/18:2(9Z,12Z)/0:0) + Linoleoyl-CoA => TG(14:0/18:2(9Z,12Z)/18:2(9Z,12Z)) + Coenzyme A
DG(14:0/18:2(9Z,12Z)/0:0) + γ-Linolenoyl-CoA => TG(14:0/18:2(9Z,12Z)/18:3(6Z,9Z,12Z)) + Coenzyme A
DG(14:0/18:2(9Z,12Z)/0:0) + Arachidonyl-CoA => TG(14:0/18:2(9Z,12Z)/20:4(5Z,8Z,11Z,14Z)) + Coenzyme A
DG(14:0/18:2(9Z,12Z)/0:0) + Docosadienoyl-CoA => TG(14:0/18:2(9Z,12Z)/22:2(13Z,16Z)) + Coenzyme A
DG(14:0/18:2(9Z,12Z)/0:0) + Adrenoyl-CoA => TG(14:0/18:2(9Z,12Z)/22:4(7Z,10Z,13Z,16Z)) + Coenzyme A
DG(14:0/18:2(9Z,12Z)/0:0) + Osbondoyl-CoA => TG(14:0/18:2(9Z,12Z)/22:5(4Z,7Z,10Z,13Z,16Z)) + Coenzyme A
DG(14:0/18:2(9Z,12Z)/0:0) + α-Linolenoyl-CoA => TG(14:0/18:2(9Z,12Z)/18:3(9Z,12Z,15Z)) + Coenzyme A
DG(14:0/18:2(9Z,12Z)/0:0) + Stearidonoyl-CoA => TG(14:0/18:2(9Z,12Z)/18:4(6Z,9Z,12Z,15Z)) + Coenzyme A
DG(14:0/18:2(9Z,12Z)/0:0) + Eicosatetraenoyl-CoA => TG(14:0/18:2(9Z,12Z)/20:4(8Z,11Z,14Z,17Z)) + Coenzyme A
DG(14:0/18:2(9Z,12Z)/0:0) + Eicosapentaenoyl-CoA => TG(14:0/18:2(9Z,12Z)/20:5(5Z,8Z,11Z,14Z,17Z)) + Coenzyme A
DG(14:0/18:2(9Z,12Z)/0:0) + Clupanodonoyl-CoA => TG(14:0/18:2(9Z,12Z)/22:5(7Z,10Z,13Z,16Z,19Z)) + Coenzyme A
DG(14:0/18:2(9Z,12Z)/0:0) + Docosahexaenoyl-CoA => TG(14:0/18:2(9Z,12Z)/22:6(4Z,7Z,10Z,13Z,16Z,19Z)) + Coenzyme A
DG(14:0/18:3(6Z,9Z,12Z)/0:0) + Tetradecanoyl-CoA  => TG(14:0/18:3(6Z,9Z,12Z)/14:0) + Coenzyme A
DG(14:0/18:3(6Z,9Z,12Z)/0:0) + Pentadecanoyl-CoA => TG(14:0/18:3(6Z,9Z,12Z)/15:0) + Coenzyme A
DG(14:0/18:3(6Z,9Z,12Z)/0:0) + Palmityl-CoA => TG(14:0/18:3(6Z,9Z,12Z)/16:0) + Coenzyme A
DG(14:0/18:3(6Z,9Z,12Z)/0:0) + Stearoyl-CoA => TG(14:0/18:3(6Z,9Z,12Z)/18:0) + Coenzyme A
DG(14:0/18:3(6Z,9Z,12Z)/0:0) + Eicosanoyl-CoA => TG(14:0/18:3(6Z,9Z,12Z)/20:0) + Coenzyme A
DG(14:0/18:3(6Z,9Z,12Z)/0:0) + Docosanoyl-CoA => TG(14:0/18:3(6Z,9Z,12Z)/22:0) + Coenzyme A
DG(14:0/18:3(6Z,9Z,12Z)/0:0) + Tetracosanoyl-CoA   => TG(14:0/18:3(6Z,9Z,12Z)/24:0) + Coenzyme A
DG(14:0/18:3(6Z,9Z,12Z)/0:0) + Myristoleoyl-CoA => TG(14:0/18:3(6Z,9Z,12Z)/14:1(9Z)) + Coenzyme A
DG(14:0/18:3(6Z,9Z,12Z)/0:0) + Palmitoleyl-CoA => TG(14:0/18:3(6Z,9Z,12Z)/16:1(9Z)) + Coenzyme A
DG(14:0/18:3(6Z,9Z,12Z)/0:0) + cis-Vaccenoyl-CoA => TG(14:0/18:3(6Z,9Z,12Z)/18:1(11Z)) + Coenzyme A
DG(14:0/18:3(6Z,9Z,12Z)/0:0) + Oleoyl-CoA => TG(14:0/18:3(6Z,9Z,12Z)/18:1(9Z)) + Coenzyme A
DG(14:0/18:3(6Z,9Z,12Z)/0:0) + Gondoyl-CoA => TG(14:0/18:3(6Z,9Z,12Z)/20:1(11Z)) + Coenzyme A
DG(14:0/18:3(6Z,9Z,12Z)/0:0) + Meadoyl-CoA => TG(14:0/18:3(6Z,9Z,12Z)/20:3(5Z,8Z,11Z)) + Coenzyme A
DG(14:0/18:3(6Z,9Z,12Z)/0:0) + Erucoyl-CoA => TG(14:0/18:3(6Z,9Z,12Z)/22:1(13Z)) + Coenzyme A
DG(14:0/18:3(6Z,9Z,12Z)/0:0) + Nervonoyl-CoA => TG(14:0/18:3(6Z,9Z,12Z)/24:1(15Z)) + Coenzyme A
DG(14:0/18:3(6Z,9Z,12Z)/0:0) + Linoleoyl-CoA => TG(14:0/18:3(6Z,9Z,12Z)/18:2(9Z,12Z)) + Coenzyme A
DG(14:0/18:3(6Z,9Z,12Z)/0:0) + γ-Linolenoyl-CoA => TG(14:0/18:3(6Z,9Z,12Z)/18:3(6Z,9Z,12Z)) + Coenzyme A
DG(14:0/18:3(6Z,9Z,12Z)/0:0) + Arachidonyl-CoA => TG(14:0/18:3(6Z,9Z,12Z)/20:4(5Z,8Z,11Z,14Z)) + Coenzyme A
DG(14:0/18:3(6Z,9Z,12Z)/0:0) + Docosadienoyl-CoA => TG(14:0/18:3(6Z,9Z,12Z)/22:2(13Z,16Z)) + Coenzyme A
DG(14:0/18:3(6Z,9Z,12Z)/0:0) + Adrenoyl-CoA => TG(14:0/18:3(6Z,9Z,12Z)/22:4(7Z,10Z,13Z,16Z)) + Coenzyme A
DG(14:0/18:3(6Z,9Z,12Z)/0:0) + Osbondoyl-CoA => TG(14:0/18:3(6Z,9Z,12Z)/22:5(4Z,7Z,10Z,13Z,16Z)) + Coenzyme A
DG(14:0/18:3(6Z,9Z,12Z)/0:0) + α-Linolenoyl-CoA => TG(14:0/18:3(6Z,9Z,12Z)/18:3(9Z,12Z,15Z)) + Coenzyme A
DG(14:0/18:3(6Z,9Z,12Z)/0:0) + Stearidonoyl-CoA => TG(14:0/18:3(6Z,9Z,12Z)/18:4(6Z,9Z,12Z,15Z)) + Coenzyme A
DG(14:0/18:3(6Z,9Z,12Z)/0:0) + Eicosatetraenoyl-CoA => TG(14:0/18:3(6Z,9Z,12Z)/20:4(8Z,11Z,14Z,17Z)) + Coenzyme A
DG(14:0/18:3(6Z,9Z,12Z)/0:0) + Eicosapentaenoyl-CoA => TG(14:0/18:3(6Z,9Z,12Z)/20:5(5Z,8Z,11Z,14Z,17Z)) + Coenzyme A
DG(14:0/18:3(6Z,9Z,12Z)/0:0) + Clupanodonoyl-CoA => TG(14:0/18:3(6Z,9Z,12Z)/22:5(7Z,10Z,13Z,16Z,19Z)) + Coenzyme A
DG(14:0/18:3(6Z,9Z,12Z)/0:0) + Docosahexaenoyl-CoA => TG(14:0/18:3(6Z,9Z,12Z)/22:6(4Z,7Z,10Z,13Z,16Z,19Z)) + Coenzyme A
DG(14:0/20:4(5Z,8Z,11Z,14Z)/0:0) + Tetradecanoyl-CoA  => TG(14:0/20:4(5Z,8Z,11Z,14Z)/14:0) + Coenzyme A
DG(14:0/20:4(5Z,8Z,11Z,14Z)/0:0) + Pentadecanoyl-CoA => TG(14:0/20:4(5Z,8Z,11Z,14Z)/15:0) + Coenzyme A
DG(14:0/20:4(5Z,8Z,11Z,14Z)/0:0) + Palmityl-CoA => TG(14:0/20:4(5Z,8Z,11Z,14Z)/16:0) + Coenzyme A
DG(14:0/20:4(5Z,8Z,11Z,14Z)/0:0) + Stearoyl-CoA => TG(14:0/20:4(5Z,8Z,11Z,14Z)/18:0) + Coenzyme A
DG(14:0/20:4(5Z,8Z,11Z,14Z)/0:0) + Eicosanoyl-CoA => TG(14:0/20:4(5Z,8Z,11Z,14Z)/20:0) + Coenzyme A
DG(14:0/20:4(5Z,8Z,11Z,14Z)/0:0) + Docosanoyl-CoA => TG(14:0/20:4(5Z,8Z,11Z,14Z)/22:0) + Coenzyme A
DG(14:0/20:4(5Z,8Z,11Z,14Z)/0:0) + Tetracosanoyl-CoA   => TG(14:0/20:4(5Z,8Z,11Z,14Z)/24:0) + Coenzyme A
DG(14:0/20:4(5Z,8Z,11Z,14Z)/0:0) + Myristoleoyl-CoA => TG(14:0/20:4(5Z,8Z,11Z,14Z)/14:1(9Z)) + Coenzyme A
DG(14:0/20:4(5Z,8Z,11Z,14Z)/0:0) + Palmitoleyl-CoA => TG(14:0/20:4(5Z,8Z,11Z,14Z)/16:1(9Z)) + Coenzyme A
DG(14:0/20:4(5Z,8Z,11Z,14Z)/0:0) + cis-Vaccenoyl-CoA => TG(14:0/20:4(5Z,8Z,11Z,14Z)/18:1(11Z)) + Coenzyme A
DG(14:0/20:4(5Z,8Z,11Z,14Z)/0:0) + Oleoyl-CoA => TG(14:0/20:4(5Z,8Z,11Z,14Z)/18:1(9Z)) + Coenzyme A
DG(14:0/20:4(5Z,8Z,11Z,14Z)/0:0) + Gondoyl-CoA => TG(14:0/20:4(5Z,8Z,11Z,14Z)/20:1(11Z)) + Coenzyme A